Phospholipid Biosynthesis CL(10:0/16:1(9Z)/10:0/16:1(9Z)) (SMP0560743)

Organism: Edwardsiella tarda ATCC 23685
Category: Metabolite Pathway / Metabolic
Propagated by homology from SMP0001767

Summary:
Phospholipids are membrane components in E. coli. The major phospholipids of E. coli are phosphatidylethanolamine, phosphatidylglycerol, and cardiolipin. All phospholipids contain sn-glycerol-3-phosphate esterified with fatty acids at the sn-1 and sn-2 positions. The reaction starts from a glycerone phosphate (dihydroxyacetone phosphate) produced in glycolysis. The glycerone phosphate is transformed into an sn-glycerol 3-phosphate (glycerol 3 phosphate) by NADPH-driven glycerol-3-phosphate dehydrogenase. sn-Glycerol 3-phosphate is transformed to a 1-acyl-sn-glycerol 3-phosphate (lysophosphatidic acid). This can be achieved by an sn-glycerol-3-phosphate acyltransferase that interacts either with a long-chain acyl-CoA or with an acyl-[acp]. The 1-acyl-sn-glycerol 3-phosphate is transformed into a 1,2-diacyl-sn-glycerol 3-phosphate (phosphatidic acid) through a 1-acylglycerol-3-phosphate O-acyltransferase. This compound is then converted into a CPD-diacylglycerol through a CTP phosphatidate cytididyltransferase. CPD-diacylglycerol can be transformed either into an L-1-phosphatidylserine or an L-1-phosphatidylglycerol-phosphate through a phosphatidylserine synthase or a phosphatidylglycerophosphate synthase, respectively. The L-1-phosphatidylserine transforms into L-1-phosphatidylethanolamine through a phosphatidylserine decarboxylase. On the other hand, L-1-phosphatidylglycerol-phosphate gets transformed into an L-1-phosphatidyl-glycerol through a phosphatidylglycerophosphatase. These 2 products combine to produce a cardiolipin and an ethanolamine. The L-1 phosphatidyl-glycerol can also interact with cardiolipin synthase resulting in a glycerol and a cardiolipin.